One subsystem of Mergem of draft translated to metanetx (mergem v1.1.0) (natJimenez/eukaryo_methods), a genome-scale metabolic model of an organism or community that the file does not name: 3 reactions and 4 genes.
The model file names no subsystems; reactions are grouped by the subsystem or pathway that their identifiers have in BiGG, VMH, KEGG or MetaCyc, so a group may be only a fragment of its pathway.

1. 3-demethylubiquinol 3-O-methyltransferase
   S-adenosyl-L-methionine + 3-demethylubiquinol-9 => H+ + ubiquinol-9 + S-adenosyl-L-homocysteine  (cytosol)
   Genes: gp_EGV__NINE____EIGHT____SEVEN____NINE____ONE______FOUR____SIX______ONE__ or gp_EGV__NINE____TWO____THREE____FOUR____NINE______FOUR____SIX______ONE__

2. 4-hydroxybenzoate-nonaprenyl transferase
   all-trans-nonaprenyl diphosphate + 4-hydroxybenzoate => 3-nonaprenyl-4-hydroxybenzoate + diphosphate  (cytosol)
   Genes: gp_EGV__NINE____EIGHT____NINE____ONE____THREE______FOUR____SIX______ONE__

3. RXN-9242
   S-adenosyl-L-methionine + 2-methoxy-6-all trans-nonaprenyl-1,4-benzoquinol => H+ + 6-methoxy-3-methyl-2-all-trans-nonaprenyl-1,4-benzoquinol + S-adenosyl-L-homocysteine  (cytosol)
   Genes: gp_EGW__ONE____ZERO____FIVE____EIGHT____NINE______FOUR____SIX______ONE__

Genes: gp_EGV__NINE____EIGHT____SEVEN____NINE____ONE______FOUR____SIX______ONE__, gp_EGV__NINE____TWO____THREE____FOUR____NINE______FOUR____SIX______ONE__, gp_EGV__NINE____EIGHT____NINE____ONE____THREE______FOUR____SIX______ONE__, gp_EGW__ONE____ZERO____FIVE____EIGHT____NINE______FOUR____SIX______ONE__

Subsystem: ubiquinol-9 biosynthesis (prokaryotic)